AAA028E20 (celawson87/reverseEcology): Pyruvate metabolism
Organism: an organism or community that the file does not name
4 reactions and 4 genes.
The model file names no subsystems; reactions are grouped by the subsystem or pathway that their identifiers have in BiGG, VMH, KEGG or MetaCyc, so a group may be only a fragment of its pathway.

reaction | equation | compartment | EC | gene rule | PMID
rxn01274_c: S-(2-Hydroxyacyl)glutathione hydrolase | H2O + (R)-S-Lactoylglutathione → GSH + H+ + D-Lactate | cytosol | 3.1.2.6 | AAA028E20_CDS_316 | -
rxn00161_c: (S)-Malate:NADP+ oxidoreductase(oxaloacetate-decarboxylating) | NADP + L-Malate → NADPH + CO2 + Pyruvate | cytosol | 1.1.1.40 | AAA028E20_CDS_880 | -
rxn00145_c: (S)-Lactate:ferricytochrome-c 2-oxidoreductase | 2 Cytochrome c3+ + L-Lactate ⇌ Pyruvate + 2 H+ + 2 Cytochrome c2+ | cytosol | 1.1.2.3 | AAA028E20_CDS_667 | -
rxn00251_c: Orthophosphate:oxaloacetate carboxyl-lyase (phosphorylating) | Phosphate + Oxaloacetate + 2 H+ ⇌ H2O + CO2 + Phosphoenolpyruvate | cytosol | 4.1.1.31 | AAA028E20_CDS_428 | -